One subsystem of AGORA2 Escherichia coli P0302293 4, a genome-scale metabolic model of Escherichia coli P0302293 4, version 2.01: 1146 reactions (part 5 of 6).

- Mn2+ [extracellular space] ⇌ Mn2+ [periplasm]. Mn2+ diffusion extracellular to periplasm, no gene assigned.
- H+ [periplasm] + Mn2+ [periplasm] → H+ [cytosol] + Mn2+ [cytosol]. manganese transport in via proton symport, periplasmatic, no gene assigned.
- D-Mannitol [extracellular space] ⇌ D-Mannitol [periplasm]. D-Mannitol diffusion extracellular to periplasm, no gene assigned.
- D-Mannitol [periplasm] + Phosphoenolpyruvate [cytosol] → D-Mannitol 1-phosphate [cytosol] + Pyruvate [cytosol]. mannitol transport via PEP:Pyr PTS, periplasmatic, no gene assigned.
- 3-(n-Morpholino)Propanesulfonic Acid [extracellular space] ⇌ 3-(n-Morpholino)Propanesulfonic Acid [periplasm]. 3-(n-Morpholino)Propanesulfonic Acid diffusion extracellular to periplasm, no gene assigned.
- ATP [cytosol] + H2O [cytosol] + 3-(n-Morpholino)Propanesulfonic Acid [periplasm] → ADP [cytosol] + H+ [cytosol] + 3-(n-Morpholino)Propanesulfonic Acid [cytosol] + phosphate [cytosol]. MOPS transport via ABC system, periplasmatic, no gene assigned.
- Menaquinone 7 [cytosol] → Menaquinone 7 [periplasm]. Menaquinone 7 secretion, periplasmatic, no gene assigned.
- Menaquinone 7 [extracellular space] ⇌ Menaquinone 7 [periplasm]. Menaquinone 7 diffusion extracellular to periplasm, no gene assigned.
- Morphine 3-Glucuronide [extracellular space] ⇌ Morphine 3-Glucuronide [periplasm]. Morphine 3-Glucuronide diffusion extracellular to periplasm, no gene assigned.
- H+ [periplasm] + Morphine 3-Glucuronide [periplasm] → H+ [cytosol] + Morphine 3-Glucuronide [cytosol]. Glucuronate transport in via proton symport Morphine 3-Glucuronide, periplasmatic, no gene assigned.
- Morphine 6-Glucuronide [extracellular space] ⇌ Morphine 6-Glucuronide [periplasm]. Morphine 6-Glucuronide diffusion extracellular to periplasm, no gene assigned.
- H+ [periplasm] + Morphine 6-Glucuronide [periplasm] → H+ [cytosol] + Morphine 6-Glucuronide [cytosol]. Glucuronate transport in via proton symport Morphine 6-Glucuronide, periplasmatic, no gene assigned.
- Morphine [cytosol] → Morphine [periplasm]. beta-glucuronidase reaction product export Morphine, periplasmatic, no gene assigned.
- Morphine [extracellular space] ⇌ Morphine [periplasm]. Morphine diffusion extracellular to periplasm, no gene assigned.
- methanesulfonate [extracellular space] ⇌ methanesulfonate [periplasm]. methanesulfonate diffusion extracellular to periplasm, no gene assigned.
- ATP [cytosol] + H2O [cytosol] + methanesulfonate [periplasm] → ADP [cytosol] + H+ [cytosol] + methanesulfonate [cytosol] + phosphate [cytosol]. methanesulfonate transport via ABC system (periplasm), periplasmatic, no gene assigned.
- 5-Methyltetrahydrofolate [cytosol] → 5-Methyltetrahydrofolate [periplasm]. Transport of Thf, Extracellular , periplasmatic, no gene assigned.
- Metronidazole Beta-D-Glucuronide [extracellular space] ⇌ Metronidazole Beta-D-Glucuronide [periplasm]. Metronidazole Beta-D-Glucuronide diffusion extracellular to periplasm, no gene assigned.
- H+ [periplasm] + Metronidazole Beta-D-Glucuronide [periplasm] → H+ [cytosol] + Metronidazole Beta-D-Glucuronide [cytosol]. Glucuronate transport in via proton symport Metronidazole Beta-D-Glucuronide, periplasmatic, no gene assigned.
- Metronidazole [cytosol] → Metronidazole [periplasm]. beta-glucuronidase reaction product export Metronidazole, periplasmatic, no gene assigned.
- Metronidazole [extracellular space] ⇌ Metronidazole [periplasm]. Metronidazole diffusion extracellular to periplasm, no gene assigned.
- Sodium [extracellular space] ⇌ Sodium [periplasm]. Sodium diffusion extracellular to periplasm, no gene assigned.
- H+ [cytosol] + Nicotinate [cytosol] ⇌ H+ [periplasm] + Nicotinate [periplasm]. Nicotinic acid transport by proton symport reversible, periplasmatic, no gene assigned.
- Nicotinate [extracellular space] ⇌ Nicotinate [periplasm]. Nicotinate diffusion extracellular to periplasm, no gene assigned.
- H+ [periplasm] + Sodium [cytosol] ⇌ H+ [cytosol] + Sodium [periplasm]. Sodium Proton Antiporter (H:Na Is 1:1), periplasmatic, no gene assigned.
- H+ [cytosol] + Nicotinamide [cytosol] ⇌ H+ [periplasm] + Nicotinamide [periplasm]. Nicotinamide transport by proton symport reversible, periplasmatic, no gene assigned.
- Nicotinamide [extracellular space] ⇌ Nicotinamide [periplasm]. Nicotinamide diffusion extracellular to periplasm, no gene assigned.
- Nitrosochloramphenicol [extracellular space] ⇌ Nitrosochloramphenicol [periplasm]. Nitrosochloramphenicol diffusion extracellular to periplasm, no gene assigned.
- Ammonium [periplasm] ⇌ Ammonium [cytosol]. Transport of Ammonium ion, periplasmatic, no gene assigned.
- Ammonium [extracellular space] ⇌ Ammonium [periplasm]. Ammonium diffusion extracellular to periplasm, no gene assigned.
- NMN [extracellular space] ⇌ NMN [periplasm]. NMN diffusion extracellular to periplasm, no gene assigned.
- NMN [periplasm] → NMN [cytosol]. NMN permease, periplasmatic, no gene assigned.
- Nitrite [extracellular space] ⇌ Nitrite [periplasm]. Nitrite diffusion extracellular to periplasm, no gene assigned.
- H+ [periplasm] + Nitrite [periplasm] → H+ [cytosol] + Nitrite [cytosol]. nitrite transport in via proton symport, irreversible, periplasmatic, no gene assigned.
- Nitrite [cytosol] + Nitrate [periplasm] → Nitrite [periplasm] + Nitrate [cytosol]. nitrate transport in via nitrite antiport, periplasmatic, no gene assigned.
- Nitrate [extracellular space] ⇌ Nitrate [periplasm]. Nitrate diffusion extracellular to periplasm, no gene assigned.
- ATP [cytosol] + H2O [cytosol] + Nitrate [periplasm] → ADP [cytosol] + H+ [cytosol] + Nitrate [cytosol] + phosphate [cytosol]. nitrate transport via ABC system, periplasmatic (EC 3.6.3.26), no gene assigned.
- Nisoldipine (M5) Glucuronide [extracellular space] ⇌ Nisoldipine (M5) Glucuronide [periplasm]. Nisoldipine (M5) Glucuronide diffusion extracellular to periplasm, no gene assigned.
- H+ [periplasm] + Nisoldipine (M5) Glucuronide [periplasm] → H+ [cytosol] + Nisoldipine (M5) Glucuronide [cytosol]. Glucuronate transport in via proton symport Nisoldipine (M5) Glucuronide, periplasmatic, no gene assigned.
- Nisoldipine (M5) [cytosol] → Nisoldipine (M5) [periplasm]. beta-glucuronidase reaction product export Nisoldipine (M5), periplasmatic, no gene assigned.
- Nisoldipine (M5) [extracellular space] ⇌ Nisoldipine (M5) [periplasm]. Nisoldipine (M5) diffusion extracellular to periplasm, no gene assigned.
- Norverapamil Glucuronide [extracellular space] ⇌ Norverapamil Glucuronide [periplasm]. Norverapamil Glucuronide diffusion extracellular to periplasm, no gene assigned.
- H+ [periplasm] + Norverapamil Glucuronide [periplasm] → H+ [cytosol] + Norverapamil Glucuronide [cytosol]. Glucuronate transport in via proton symport Norverapamil Glucuronide, periplasmatic, no gene assigned.
- Norverapamil [extracellular space] ⇌ Norverapamil [periplasm]. Norverapamil diffusion extracellular to periplasm, no gene assigned.
- Nitrazepam, Benzalin, Neozepam [extracellular space] ⇌ Nitrazepam, Benzalin, Neozepam [periplasm]. Nitrazepam, Benzalin, Neozepam diffusion extracellular to periplasm, no gene assigned.
- N-Hydroxylated Phenacetin Glucuronide [extracellular space] ⇌ N-Hydroxylated Phenacetin Glucuronide [periplasm]. N-Hydroxylated Phenacetin Glucuronide diffusion extracellular to periplasm, no gene assigned.
- N-Hydroxylated Phenacetin Glucuronide [periplasm] + H+ [periplasm] → N-Hydroxylated Phenacetin Glucuronide [cytosol] + H+ [cytosol]. Glucuronate transport in via proton symport N-Hydroxylated Phenacetin Glucuronide, periplasmatic, no gene assigned.
- N-Hydroxylated Phenacetin [cytosol] → N-Hydroxylated Phenacetin [periplasm]. beta-glucuronidase reaction product export N-Hydroxylated Phenacetin, periplasmatic, no gene assigned.
- N-Hydroxylated Phenacetin [extracellular space] ⇌ N-Hydroxylated Phenacetin [periplasm]. N-Hydroxylated Phenacetin diffusion extracellular to periplasm, no gene assigned.
- O2 [periplasm] → O2 [cytosol]. O2 transport in via diffusion, periplasmatic, no gene assigned.
- O2 [extracellular space] ⇌ O2 [periplasm]. O2 diffusion extracellular to periplasm, no gene assigned.
- octadecanoate (n-C18:0) [extracellular space] ⇌ octadecanoate (n-C18:0) [periplasm]. octadecanoate (n-C18:0) diffusion extracellular to periplasm, no gene assigned.
- H+ [periplasm] + octadecanoate (n-C18:0) [periplasm] → H+ [cytosol] + octadecanoate (n-C18:0) [cytosol]. Octadecanoate transport via proton symport, periplasmatic, no gene assigned.
- O-Desmethylepigalantamine Glucuronide [extracellular space] ⇌ O-Desmethylepigalantamine Glucuronide [periplasm]. O-Desmethylepigalantamine Glucuronide diffusion extracellular to periplasm, no gene assigned.
- H+ [periplasm] + O-Desmethylepigalantamine Glucuronide [periplasm] → H+ [cytosol] + O-Desmethylepigalantamine Glucuronide [cytosol]. Glucuronate transport in via proton symport O-Desmethylepigalantamine Glucuronide, periplasmatic, no gene assigned.
- O-Desmethylepigalantamine [cytosol] → O-Desmethylepigalantamine [periplasm]. beta-glucuronidase reaction product export O-Desmethylepigalantamine, periplasmatic, no gene assigned.
- O-Desmethylepigalantamine [extracellular space] ⇌ O-Desmethylepigalantamine [periplasm]. O-Desmethylepigalantamine diffusion extracellular to periplasm, no gene assigned.
- O-Desmethylgalantamine Glucuronide [extracellular space] ⇌ O-Desmethylgalantamine Glucuronide [periplasm]. O-Desmethylgalantamine Glucuronide diffusion extracellular to periplasm, no gene assigned.
- H+ [periplasm] + O-Desmethylgalantamine Glucuronide [periplasm] → H+ [cytosol] + O-Desmethylgalantamine Glucuronide [cytosol]. Glucuronate transport in via proton symport O-Desmethylgalantamine Glucuronide, periplasmatic, no gene assigned.
- O-Desmethylgalantamine [cytosol] → O-Desmethylgalantamine [periplasm]. beta-glucuronidase reaction product export O-Desmethylgalantamine, periplasmatic, no gene assigned.
- O-Desmethylgalantamine [extracellular space] ⇌ O-Desmethylgalantamine [periplasm]. O-Desmethylgalantamine diffusion extracellular to periplasm, no gene assigned.
- Etravarine Monohydroxylated Glucuronide (M7) [extracellular space] ⇌ Etravarine Monohydroxylated Glucuronide (M7) [periplasm]. Etravarine Monohydroxylated Glucuronide (M7) diffusion extracellular to periplasm, no gene assigned.
- H+ [periplasm] + Etravarine Monohydroxylated Glucuronide (M7) [periplasm] → H+ [cytosol] + Etravarine Monohydroxylated Glucuronide (M7) [cytosol]. Glucuronate transport in via proton symport Etravarine Monohydroxylated Glucuronide (M7), periplasmatic, no gene assigned.
- Etravarine Monohydroxylated (M1, M2, M3) [cytosol] → Etravarine Monohydroxylated (M1, M2, M3) [periplasm]. beta-glucuronidase reaction product export Etravarine Monohydroxylated (M1  M2  M3), periplasmatic, no gene assigned.
- Etravarine Monohydroxylated (M1, M2, M3) [extracellular space] ⇌ Etravarine Monohydroxylated (M1, M2, M3) [periplasm]. Etravarine Monohydroxylated (M1, M2, M3) diffusion extracellular to periplasm, no gene assigned.
- Phenobarbital O-Glucuronide [extracellular space] ⇌ Phenobarbital O-Glucuronide [periplasm]. Phenobarbital O-Glucuronide diffusion extracellular to periplasm, no gene assigned.
- H+ [periplasm] + Phenobarbital O-Glucuronide [periplasm] → H+ [cytosol] + Phenobarbital O-Glucuronide [cytosol]. Glucuronate transport in via proton symport Phenobarbital O-Glucuronide, periplasmatic, no gene assigned.
- P-Hydroxyphenobarbital [cytosol] → P-Hydroxyphenobarbital [periplasm]. beta-glucuronidase reaction product export P-Hydroxyphenobarbital, periplasmatic, no gene assigned.
- P-Hydroxyphenobarbital [extracellular space] ⇌ P-Hydroxyphenobarbital [periplasm]. P-Hydroxyphenobarbital diffusion extracellular to periplasm, no gene assigned.
- phenylacetate [extracellular space] ⇌ phenylacetate [periplasm]. phenylacetate diffusion extracellular to periplasm, no gene assigned.
- H+ [periplasm] + phenylacetate [periplasm] ⇌ H+ [cytosol] + phenylacetate [cytosol]. phenylacetate transport in via proton symporter, periplasmatic, no gene assigned.
- Lead [extracellular space] ⇌ Lead [periplasm]. Lead diffusion extracellular to periplasm, no gene assigned.
- ATP [cytosol] + H2O [cytosol] + Lead [cytosol] → ADP [cytosol] + H+ [cytosol] + Lead [periplasm] + phosphate [cytosol]. Lead (Pb+2) ABC transporter, periplasmatic, no gene assigned.
- p-Cresol [extracellular space] ⇌ p-Cresol [periplasm]. p-Cresol diffusion extracellular to periplasm, no gene assigned.
- H+ [periplasm] + p-Cresol [periplasm] ⇌ H+ [cytosol] + p-Cresol [cytosol]. p-cresol transport via proton symport, periplasmatic, no gene assigned.
- Protoheme [extracellular space] ⇌ Protoheme [periplasm]. Protoheme diffusion extracellular to periplasm, no gene assigned.
- ATP [cytosol] + H2O [cytosol] + Protoheme [periplasm] → ADP [cytosol] + H+ [cytosol] + Protoheme [cytosol] + phosphate [cytosol]. Heme transport via ABC system, periplasmatic, no gene assigned.
- L-phenylalanine [extracellular space] ⇌ L-phenylalanine [periplasm]. L-phenylalanine diffusion extracellular to periplasm, no gene assigned.
- H+ [periplasm] + L-phenylalanine [periplasm] → H+ [cytosol] + L-phenylalanine [cytosol]. L-phenylalanine transport via proton symport, periplasmatic, no gene assigned.
- L-phenylalanine [periplasm] ⇌ L-phenylalanine [cytosol]. Transport of L-Phenylalanine  via Diffusion, periplasmatic, no gene assigned.
- 3-(3-Hydroxyphenyl)Propionate Glucuronide [extracellular space] ⇌ 3-(3-Hydroxyphenyl)Propionate Glucuronide [periplasm]. 3-(3-Hydroxyphenyl)Propionate Glucuronide diffusion extracellular to periplasm, no gene assigned.
- H+ [periplasm] + 3-(3-Hydroxyphenyl)Propionate Glucuronide [periplasm] → H+ [cytosol] + 3-(3-Hydroxyphenyl)Propionate Glucuronide [cytosol]. Glucuronate transport in via proton symport 3-(3-Hydroxyphenyl)Propionate Glucuronide, periplasmatic, no gene assigned.
- p-hydroxyphenylpropionic acid [cytosol] → p-hydroxyphenylpropionic acid [periplasm]. beta-glucuronidase reaction product export 3-(3-hydroxyphenyl)propionate, periplasmatic, no gene assigned.
- p-hydroxyphenylpropionic acid [extracellular space] ⇌ p-hydroxyphenylpropionic acid [periplasm]. p-hydroxyphenylpropionic acid diffusion extracellular to periplasm, no gene assigned.
- Phenacetin Glucuronide [extracellular space] ⇌ Phenacetin Glucuronide [periplasm]. Phenacetin Glucuronide diffusion extracellular to periplasm, no gene assigned.
- H+ [periplasm] + Phenacetin Glucuronide [periplasm] → H+ [cytosol] + Phenacetin Glucuronide [cytosol]. Glucuronate transport in via proton symport Phenacetin Glucuronide, periplasmatic, no gene assigned.
- Pimelate [extracellular space] ⇌ Pimelate [periplasm]. Pimelate diffusion extracellular to periplasm, no gene assigned.
- Pimelate [periplasm] ⇌ Pimelate [cytosol]. pimelate transport via diffusion, reversible, periplasmatic, no gene assigned.
- ATP [cytosol] + H2O [cytosol] + phosphate [periplasm] → ADP [cytosol] + H+ [cytosol] + 2 phosphate [cytosol]. phosphate transport via ABC system, periplasmatic, no gene assigned.
- H+ [periplasm] + phosphate [periplasm] → H+ [cytosol] + phosphate [cytosol]. PIt6b irreversible, periplasmatic, no gene assigned.
- 3 Sodium [periplasm] + phosphate [periplasm] → 3 Sodium [cytosol] + phosphate [cytosol]. PIt7ir, periplasmatic, no gene assigned.
- phosphate [extracellular space] ⇌ phosphate [periplasm]. hydrogenphosphate diffusion extracellular to periplasm, no gene assigned.
- (R)-Pantothenate [extracellular space] ⇌ (R)-Pantothenate [periplasm]. (R)-Pantothenate diffusion extracellular to periplasm, no gene assigned.
- Sodium [periplasm] + (R)-Pantothenate [periplasm] → Sodium [cytosol] + (R)-Pantothenate [cytosol]. Pantothenate sodium symporter, periplasmatic, no gene assigned.
- H+ [cytosol] + Propionate [cytosol] ⇌ H+ [periplasm] + Propionate [periplasm]. Propionate transport via proton symport reversible, periplasmatic, no gene assigned.
- Propionate [extracellular space] ⇌ Propionate [periplasm]. propionate diffusion extracellular to periplasm, no gene assigned.
- H+ [cytosol] + Diphosphate [cytosol] → H+ [periplasm] + Diphosphate [periplasm]. Diphosphate export via proton symport, periplasmatic, no gene assigned.
- Diphosphate [extracellular space] ⇌ Diphosphate [periplasm]. Diphosphate diffusion extracellular to periplasm, no gene assigned.
- Phenylpropanoate [extracellular space] ⇌ Phenylpropanoate [periplasm]. Phenylpropanoate diffusion extracellular to periplasm, no gene assigned.
- H+ [periplasm] + Phenylpropanoate [periplasm] ⇌ H+ [cytosol] + Phenylpropanoate [cytosol]. 3-phenylpropionate transport via proton symport, reversible, periplasmatic, no gene assigned.
- Probenecid Acyl Beta-D-Glucuronide [extracellular space] ⇌ Probenecid Acyl Beta-D-Glucuronide [periplasm]. Probenecid Acyl Beta-D-Glucuronide diffusion extracellular to periplasm, no gene assigned.
- H+ [periplasm] + Probenecid Acyl Beta-D-Glucuronide [periplasm] → H+ [cytosol] + Probenecid Acyl Beta-D-Glucuronide [cytosol]. Glucuronate transport in via proton symport Probenecid Acyl Beta-D-Glucuronide, periplasmatic, no gene assigned.
- Probenecid [cytosol] → Probenecid [periplasm]. beta-glucuronidase reaction product export Probenecid, periplasmatic, no gene assigned.
- Probenecid [extracellular space] ⇌ Probenecid [periplasm]. Probenecid diffusion extracellular to periplasm, no gene assigned.
- Prontosil Glucuronide [extracellular space] ⇌ Prontosil Glucuronide [periplasm]. Prontosil Glucuronide diffusion extracellular to periplasm, no gene assigned.
- H+ [periplasm] + Prontosil Glucuronide [periplasm] → H+ [cytosol] + Prontosil Glucuronide [cytosol]. Glucuronate transport in via proton symport Prontosil Glucuronide, periplasmatic, no gene assigned.
- Prontosil [cytosol] → Prontosil [periplasm]. beta-glucuronidase reaction product export Prontosil, periplasmatic, no gene assigned.
- Prontosil [extracellular space] ⇌ Prontosil [periplasm]. Prontosil diffusion extracellular to periplasm, no gene assigned.
- Propranolol Glucuronide [extracellular space] ⇌ Propranolol Glucuronide [periplasm]. Propranolol Glucuronide diffusion extracellular to periplasm, no gene assigned.
- H+ [periplasm] + Propranolol Glucuronide [periplasm] → H+ [cytosol] + Propranolol Glucuronide [cytosol]. Glucuronate transport in via proton symport Propranolol Glucuronide, periplasmatic, no gene assigned.
- Propranolol [cytosol] → Propranolol [periplasm]. beta-glucuronidase reaction product export Propranolol, periplasmatic, no gene assigned.
- Propranolol [extracellular space] ⇌ Propranolol [periplasm]. Propranolol diffusion extracellular to periplasm, no gene assigned.
- L-proline [extracellular space] ⇌ L-proline [periplasm]. L-proline diffusion extracellular to periplasm, no gene assigned.
- L-proline [periplasm] ⇌ L-proline [cytosol]. Transport of Proline via Pat4, periplasmatic, no gene assigned.
- ATP [cytosol] + H2O [cytosol] + L-proline [periplasm] → ADP [cytosol] + H+ [cytosol] + phosphate [cytosol] + L-proline [cytosol]. L-proline transport via ABC system, periplasmatic, no gene assigned.
- H+ [periplasm] + L-proline [periplasm] → H+ [cytosol] + L-proline [cytosol]. L proline transport in via proton symport, periplasmatic, no gene assigned.
- Sodium [periplasm] + L-proline [periplasm] → Sodium [cytosol] + L-proline [cytosol]. Na+/Proline-L Symporter, periplasmatic, no gene assigned.
- Paroxetine Mii Glucuronide [extracellular space] ⇌ Paroxetine Mii Glucuronide [periplasm]. Paroxetine Mii Glucuronide diffusion extracellular to periplasm, no gene assigned.
- H+ [periplasm] + Paroxetine Mii Glucuronide [periplasm] → H+ [cytosol] + Paroxetine Mii Glucuronide [cytosol]. Glucuronate transport in via proton symport Paroxetine Mii Glucuronide, periplasmatic, no gene assigned.
- Paroxetine Mii [cytosol] → Paroxetine Mii [periplasm]. beta-glucuronidase reaction product export Paroxetine Mii, periplasmatic, no gene assigned.
- Paroxetine Mii [extracellular space] ⇌ Paroxetine Mii [periplasm]. Paroxetine Mii diffusion extracellular to periplasm, no gene assigned.
- Paroxetine Mi Glucuronide [extracellular space] ⇌ Paroxetine Mi Glucuronide [periplasm]. Paroxetine Mi Glucuronide diffusion extracellular to periplasm, no gene assigned.
- H+ [periplasm] + Paroxetine Mi Glucuronide [periplasm] → H+ [cytosol] + Paroxetine Mi Glucuronide [cytosol]. Glucuronate transport in via proton symport Paroxetine Mi Glucuronide, periplasmatic, no gene assigned.
- Paroxetine Mi [cytosol] → Paroxetine Mi [periplasm]. beta-glucuronidase reaction product export Paroxetine Mi, periplasmatic, no gene assigned.
- Paroxetine Mi [extracellular space] ⇌ Paroxetine Mi [periplasm]. Paroxetine Mi diffusion extracellular to periplasm, no gene assigned.
- pitavastatin-glucuronide [extracellular space] ⇌ pitavastatin-glucuronide [periplasm]. pitavastatin-glucuronide diffusion extracellular to periplasm, no gene assigned.
- H+ [periplasm] + pitavastatin-glucuronide [periplasm] → H+ [cytosol] + pitavastatin-glucuronide [cytosol]. Glucuronate transport in via proton symport pitavastatin-glucuronide, periplasmatic, no gene assigned.
- pitavastatin [cytosol] → pitavastatin [periplasm]. beta-glucuronidase reaction product export pitavastatin, periplasmatic, no gene assigned.
- pitavastatin [extracellular space] ⇌ pitavastatin [periplasm]. pitavastatin diffusion extracellular to periplasm, no gene assigned.
- pravastatin glucuronide [extracellular space] ⇌ pravastatin glucuronide [periplasm]. pravastatin glucuronide diffusion extracellular to periplasm, no gene assigned.
- H+ [periplasm] + pravastatin glucuronide [periplasm] → H+ [cytosol] + pravastatin glucuronide [cytosol]. Glucuronate transport in via proton symport pravastatin glucuronide, periplasmatic, no gene assigned.
- pravastatin [cytosol] → pravastatin [periplasm]. beta-glucuronidase reaction product export pravastatin, periplasmatic, no gene assigned.
- pravastatin [extracellular space] ⇌ pravastatin [periplasm]. pravastatin diffusion extracellular to periplasm, no gene assigned.
- Pyridoxamine [extracellular space] ⇌ Pyridoxamine [periplasm]. Pyridoxamine diffusion extracellular to periplasm, no gene assigned.
- ATP [cytosol] + H2O [cytosol] + Pyridoxamine [periplasm] → ADP [cytosol] + H+ [cytosol] + phosphate [cytosol] + Pyridoxamine [cytosol]. Pyridoxamine transport via ECF transporter, periplasmatic, no gene assigned.
- Pyridoxine [extracellular space] ⇌ Pyridoxine [periplasm]. Pyridoxine diffusion extracellular to periplasm, no gene assigned.
- ATP [cytosol] + H2O [cytosol] + Pyridoxine [periplasm] → ADP [cytosol] + H+ [cytosol] + phosphate [cytosol] + Pyridoxine [cytosol]. Pyridoxine transport via ECF transporter, periplasmatic, no gene assigned.
- Pyridoxal [extracellular space] ⇌ Pyridoxal [periplasm]. Pyridoxal diffusion extracellular to periplasm, no gene assigned.
- ATP [cytosol] + H2O [cytosol] + Pyridoxal [periplasm] → ADP [cytosol] + H+ [cytosol] + phosphate [cytosol] + Pyridoxal [cytosol]. Pyridoxal transport via ECF transporter, periplasmatic, no gene assigned.
- Ubiquinone-8 [extracellular space] ⇌ Ubiquinone-8 [periplasm]. Ubiquinone-8 diffusion extracellular to periplasm, no gene assigned.
- Lactam N-Glucuronide Of R406 [extracellular space] ⇌ Lactam N-Glucuronide Of R406 [periplasm]. Lactam N-Glucuronide Of R406 diffusion extracellular to periplasm, no gene assigned.
- H+ [periplasm] + Lactam N-Glucuronide Of R406 [periplasm] → H+ [cytosol] + Lactam N-Glucuronide Of R406 [cytosol]. Glucuronate transport in via proton symport Lactam N-Glucuronide Of R406, periplasmatic, no gene assigned.
- R406 [cytosol] → R406 [periplasm]. beta-glucuronidase reaction product export R406, periplasmatic, no gene assigned.
- R406 [extracellular space] ⇌ R406 [periplasm]. R406 diffusion extracellular to periplasm, no gene assigned.
- Glucuronide R529 [extracellular space] ⇌ Glucuronide R529 [periplasm]. Glucuronide R529 diffusion extracellular to periplasm, no gene assigned.
- H+ [periplasm] + Glucuronide R529 [periplasm] → H+ [cytosol] + Glucuronide R529 [cytosol]. Glucuronate transport in via proton symport Glucuronide R529, periplasmatic, no gene assigned.
- R529 [cytosol] → R529 [periplasm]. beta-glucuronidase reaction product export R529, periplasmatic, no gene assigned.
- R529 [extracellular space] ⇌ R529 [periplasm]. R529 diffusion extracellular to periplasm, no gene assigned.
- R788 (Fostamatinib) [extracellular space] ⇌ R788 (Fostamatinib) [periplasm]. R788 (Fostamatinib) diffusion extracellular to periplasm, no gene assigned.
- regorafenib-N-ß-glucuronide [extracellular space] ⇌ regorafenib-N-ß-glucuronide [periplasm]. regorafenib-N-?î?Ö-glucuronide diffusion extracellular to periplasm, no gene assigned.
- H+ [periplasm] + regorafenib-N-ß-glucuronide [periplasm] → H+ [cytosol] + regorafenib-N-ß-glucuronide [cytosol]. Glucuronate transport in via proton symport regorafenib-glucuronide, periplasmatic, no gene assigned.
- Regorafenib [cytosol] → Regorafenib [periplasm]. beta-glucuronidase reaction product export regorafenib, periplasmatic, no gene assigned.
- Regorafenib [extracellular space] ⇌ Regorafenib [periplasm]. Regorafenib diffusion extracellular to periplasm, no gene assigned.
- Repaglinide Acyl-Beta-D-Glucuronide [extracellular space] ⇌ Repaglinide Acyl-Beta-D-Glucuronide [periplasm]. Repaglinide Acyl-Beta-D-Glucuronide diffusion extracellular to periplasm, no gene assigned.
- H+ [periplasm] + Repaglinide Acyl-Beta-D-Glucuronide [periplasm] → H+ [cytosol] + Repaglinide Acyl-Beta-D-Glucuronide [cytosol]. Glucuronate transport in via proton symport Repaglinide Acyl-Beta-D-Glucuronide, periplasmatic, no gene assigned.
- Repaglinide [cytosol] → Repaglinide [periplasm]. beta-glucuronidase reaction product export Repaglinide, periplasmatic, no gene assigned.
- Repaglinide [extracellular space] ⇌ Repaglinide [periplasm]. Repaglinide diffusion extracellular to periplasm, no gene assigned.
- Riboflavin [extracellular space] ⇌ Riboflavin [periplasm]. Riboflavin diffusion extracellular to periplasm, no gene assigned.
- H+ [periplasm] + Riboflavin [periplasm] ⇌ H+ [cytosol] + Riboflavin [cytosol]. riboflavin transport in via proton symport reversible, periplasmatic, no gene assigned.
- D-ribose [extracellular space] ⇌ D-ribose [periplasm]. D-ribose diffusion extracellular to periplasm, no gene assigned.
- ATP [cytosol] + H2O [cytosol] + D-ribose [periplasm] → ADP [cytosol] + H+ [cytosol] + phosphate [cytosol] + D-ribose [cytosol]. D-ribose transport via ABC system, periplasmatic (EC 3.6.3.17), no gene assigned.
- ATP [cytosol] + H2O [cytosol] + D-ribose [cytosol] → ADP [cytosol] + H+ [cytosol] + phosphate [cytosol] + D-ribose [periplasm]. D-ribose transport out via ABC system, periplasmatic, no gene assigned.
- L-Rhamnose [extracellular space] ⇌ L-Rhamnose [periplasm]. L-Rhamnose diffusion extracellular to periplasm, no gene assigned.
- H+ [periplasm] + L-Rhamnose [periplasm] ⇌ H+ [cytosol] + L-Rhamnose [cytosol]. L-rhamnose transport via proton symport, periplasmatic, no gene assigned.
- SKF 104557 Carbamyl Glucuronide [extracellular space] ⇌ SKF 104557 Carbamyl Glucuronide [periplasm]. SKF 104557 Carbamyl Glucuronide diffusion extracellular to periplasm, no gene assigned.
- H+ [periplasm] + SKF 104557 Carbamyl Glucuronide [periplasm] → H+ [cytosol] + SKF 104557 Carbamyl Glucuronide [cytosol]. Glucuronate transport in via proton symport SKF 104557 Carbamyl Glucuronide, periplasmatic, no gene assigned.
- SKF 104557 (N-Despropyl Ropinirole) [cytosol] → SKF 104557 (N-Despropyl Ropinirole) [periplasm]. beta-glucuronidase reaction product export SKF 104557  (N-Despropyl Ropinirole), periplasmatic, no gene assigned.
- SKF 104557 (N-Despropyl Ropinirole) [extracellular space] ⇌ SKF 104557 (N-Despropyl Ropinirole) [periplasm]. SKF 104557  (N-Despropyl Ropinirole) diffusion extracellular to periplasm, no gene assigned.
- SKF 96990 Glucuronide [extracellular space] ⇌ SKF 96990 Glucuronide [periplasm]. SKF 96990 Glucuronide diffusion extracellular to periplasm, no gene assigned.
- H+ [periplasm] + SKF 96990 Glucuronide [periplasm] → H+ [cytosol] + SKF 96990 Glucuronide [cytosol]. Glucuronate transport in via proton symport SKF 96990 Glucuronide, periplasmatic, no gene assigned.
- SKF 96990 [cytosol] → SKF 96990 [periplasm]. beta-glucuronidase reaction product export SKF 96990, periplasmatic, no gene assigned.
- SKF 96990 [extracellular space] ⇌ SKF 96990 [periplasm]. SKF 96990 diffusion extracellular to periplasm, no gene assigned.
- SKF 89124 Glucuronide [extracellular space] ⇌ SKF 89124 Glucuronide [periplasm]. SKF 89124 Glucuronide diffusion extracellular to periplasm, no gene assigned.
- H+ [periplasm] + SKF 89124 Glucuronide [periplasm] → H+ [cytosol] + SKF 89124 Glucuronide [cytosol]. Glucuronate transport in via proton symport SKF 89124 Glucuronide, periplasmatic, no gene assigned.
- Hydroxy Ropinirole [cytosol] → Hydroxy Ropinirole [periplasm]. beta-glucuronidase reaction product export Hydroxy Ropinirole, periplasmatic, no gene assigned.
- Hydroxy Ropinirole [extracellular space] ⇌ Hydroxy Ropinirole [periplasm]. Hydroxy Ropinirole diffusion extracellular to periplasm, no gene assigned.
- rosuvastatin-glucuronide [extracellular space] ⇌ rosuvastatin-glucuronide [periplasm]. rosuvastatin-glucuronide diffusion extracellular to periplasm, no gene assigned.
- H+ [periplasm] + rosuvastatin-glucuronide [periplasm] → H+ [cytosol] + rosuvastatin-glucuronide [cytosol]. Glucuronate transport in via proton symport rosuvastatin-glucuronide, periplasmatic, no gene assigned.
- rosuvastatin [cytosol] → rosuvastatin [periplasm]. beta-glucuronidase reaction product export rosuvastatin, periplasmatic, no gene assigned.
- rosuvastatin [extracellular space] ⇌ rosuvastatin [periplasm]. rosuvastatin diffusion extracellular to periplasm, no gene assigned.
- R-6-Hydroxywarfarin Glucuronate [extracellular space] ⇌ R-6-Hydroxywarfarin Glucuronate [periplasm]. R-6-Hydroxywarfarin Glucuronate diffusion extracellular to periplasm, no gene assigned.
- R-6-Hydroxywarfarin Glucuronate [periplasm] + H+ [periplasm] → R-6-Hydroxywarfarin Glucuronate [cytosol] + H+ [cytosol]. Glucuronate transport in via proton symport R-6-Hydroxywarfarin Glucuronate, periplasmatic, no gene assigned.
- R-6-Hydroxywarfarin [cytosol] → R-6-Hydroxywarfarin [periplasm]. beta-glucuronidase reaction product export R-6-Hydroxywarfarin, periplasmatic, no gene assigned.
- R-6-Hydroxywarfarin [extracellular space] ⇌ R-6-Hydroxywarfarin [periplasm]. R-6-Hydroxywarfarin diffusion extracellular to periplasm, no gene assigned.
- R-7-Hydroxy Warfarin Glucuronate [extracellular space] ⇌ R-7-Hydroxy Warfarin Glucuronate [periplasm]. R-7-Hydroxy Warfarin Glucuronate diffusion extracellular to periplasm, no gene assigned.
- R-7-Hydroxy Warfarin Glucuronate [periplasm] + H+ [periplasm] → R-7-Hydroxy Warfarin Glucuronate [cytosol] + H+ [cytosol]. Glucuronate transport in via proton symport R-7-Hydroxy Warfarin Glucuronate, periplasmatic, no gene assigned.
- R-7-Hydroxywarfarin [cytosol] → R-7-Hydroxywarfarin [periplasm]. beta-glucuronidase reaction product export R-7-Hydroxywarfarin, periplasmatic, no gene assigned.
- R-7-Hydroxywarfarin [extracellular space] ⇌ R-7-Hydroxywarfarin [periplasm]. R-7-Hydroxywarfarin diffusion extracellular to periplasm, no gene assigned.
- R-8-Hydroxywarfarin Glucuronate [extracellular space] ⇌ R-8-Hydroxywarfarin Glucuronate [periplasm]. R-8-Hydroxywarfarin Glucuronate diffusion extracellular to periplasm, no gene assigned.
- R-8-Hydroxywarfarin Glucuronate [periplasm] + H+ [periplasm] → R-8-Hydroxywarfarin Glucuronate [cytosol] + H+ [cytosol]. Glucuronate transport in via proton symport R-8-Hydroxywarfarin Glucuronate, periplasmatic, no gene assigned.
- R-8-Hydroxywarfarin [cytosol] → R-8-Hydroxywarfarin [periplasm]. beta-glucuronidase reaction product export R-8-Hydroxywarfarin, periplasmatic, no gene assigned.
- R-8-Hydroxywarfarin [extracellular space] ⇌ R-8-Hydroxywarfarin [periplasm]. R-8-Hydroxywarfarin diffusion extracellular to periplasm, no gene assigned.
- Salicin [extracellular space] ⇌ Salicin [periplasm]. Salicin diffusion extracellular to periplasm, no gene assigned.
- Phosphoenolpyruvate [cytosol] + Salicin [periplasm] → Pyruvate [cytosol] + Salicin 6-phosphate [cytosol]. salicin transport via PEP:Pyr PTS, periplasmatic, no gene assigned.
- D-glucitol [extracellular space] ⇌ D-glucitol [periplasm]. D-glucitol diffusion extracellular to periplasm, no gene assigned.
- Phosphoenolpyruvate [cytosol] + D-glucitol [periplasm] → Pyruvate [cytosol] + D-Sorbitol 6-phosphate [cytosol]. D sorbitol transport via PEPPyr PTS, periplasmatic, no gene assigned.
- Sb-611855 (Intermediate Of M3) [cytosol] → Sb-611855 (Intermediate Of M3) [periplasm]. beta-glucuronidase reaction product export Sb-611855 (Intermediate Of M3), periplasmatic, no gene assigned.
- Sb-611855 (Intermediate Of M3) [extracellular space] ⇌ Sb-611855 (Intermediate Of M3) [periplasm]. Sb-611855 (Intermediate Of M3) diffusion extracellular to periplasm, no gene assigned.
- Sb_Y (Intermediate Of M4) [cytosol] → Sb_Y (Intermediate Of M4) [periplasm]. beta-glucuronidase reaction product export Sb_Y (Intermediate Of M4), periplasmatic, no gene assigned.
- Sb_Y (Intermediate Of M4) [extracellular space] ⇌ Sb_Y (Intermediate Of M4) [periplasm]. Sb_Y (Intermediate Of M4) diffusion extracellular to periplasm, no gene assigned.
- SCH 488128 [extracellular space] ⇌ SCH 488128 [periplasm]. SCH 488128 diffusion extracellular to periplasm, no gene assigned.

Subsystem: Transport, periplasmatic